# Biosynthesis of various plant secondary metabolites - Paenibacillus sp. RUD330
KEGG pathway prud00999
Organism: Paenibacillus sp. RUD330 (Prokaryotes > Bacteria > Bacilli > Paenibacillus)
Projected from a reference pathway through KEGG orthologs, so not all of it need apply to this organism.
Only part of this genome's gene assignments is listed here.
Class: Metabolism > Biosynthesis of other secondary metabolites

Reactions:
- cis-beta-D-Glucosyl-2-hydroxycinnamate => cis-2-Hydroxycinnamate. cis-beta-D-Glucosyl-2-hydroxycinnamate + H2O <=> cis-2-Hydroxycinnamate + D-Glucose (R04998, EC 3.2.1.21). Catalysed by beta-glucosidase: CIC07_14120; beta-glucosidase: CIC07_15085.
